# Phenylalanine metabolism - Pseudomonas chlororaphis PCL1606
KEGG pathway pcz00360
Organism: Pseudomonas chlororaphis PCL1606 (Prokaryotes > Bacteria > other Gammaproteobacteria > Pseudomonas)
Derived from the reference map by orthology, which does not show that the pathway is active here.
Only part of this genome's gene assignments is listed here.
Class: Metabolism > Amino acid metabolism

Phenylacetate degradation, phenylaxetate => acetyl-CoA/succinyl-CoA (module M00878, partly present):
Step 1: Phenylacetic acid => Phenylacetyl-CoA. ATP + Phenylacetic acid + CoA <=> AMP + Diphosphate + Phenylacetyl-CoA (R02539, EC 6.2.1.30). Catalysed by phenylacetate-CoA ligase: PCL1606_31590.
Step 2: Phenylacetyl-CoA => 2-(1,2-Epoxy-1,2-dihydrophenyl)acetyl-CoA. Phenylacetyl-CoA + Oxygen + NADPH + H+ <=> 2-(1,2-Epoxy-1,2-dihydrophenyl)acetyl-CoA + H2O + NADP+ (R09838, EC 1.14.13.149). Catalysed by ring-1,2-phenylacetyl-CoA epoxidase subunit PaaA: PCL1606_31600; ring-1,2-phenylacetyl-CoA epoxidase subunit PaaC: PCL1606_31620; ring-1,2-phenylacetyl-CoA epoxidase subunit PaaE: PCL1606_12460.
Step 3: 2-(1,2-Epoxy-1,2-dihydrophenyl)acetyl-CoA <=> 2-Oxepin-2(3H)-ylideneacetyl-CoA (R09837, EC 5.3.3.18). Catalysed by 2-(1,2-epoxy-1,2-dihydrophenyl)acetyl-CoA isomerase: PCL1606_31550, PCL1606_34640.
Step 4: 2-Oxepin-2(3H)-ylideneacetyl-CoA => 3-Oxo-5,6-dehydrosuberyl-CoA semialdehyde. 2-Oxepin-2(3H)-ylideneacetyl-CoA + H2O <=> 3-Oxo-5,6-dehydrosuberyl-CoA semialdehyde (R09836, EC 3.3.2.12). Catalysed by oxepin-CoA hydrolase / 3-oxo-5,6-dehydrosuberyl-CoA semialdehyde dehydrogenase: PCL1606_31680.
Step 5: 3-Oxo-5,6-dehydrosuberyl-CoA semialdehyde => 3-Oxo-5,6-dehydrosuberyl-CoA. 3-Oxo-5,6-dehydrosuberyl-CoA semialdehyde + NADP+ + H2O <=> 3-Oxo-5,6-dehydrosuberyl-CoA + NADPH + H+ (R09820, EC 1.2.1.91). Catalysed by oxepin-CoA hydrolase / 3-oxo-5,6-dehydrosuberyl-CoA semialdehyde dehydrogenase: PCL1606_31680.
Step 6: 3-Oxo-5,6-dehydrosuberyl-CoA => 5-Carboxy-2-pentenoyl-CoA. 3-Oxo-5,6-dehydrosuberyl-CoA + CoA <=> 5-Carboxy-2-pentenoyl-CoA + Acetyl-CoA (R09839, EC 2.3.1.223). Catalysed by 2-(1,2-epoxy-1,2-dihydrophenyl)acetyl-CoA isomerase: PCL1606_31550, PCL1606_34640.
Step 7: 5-Carboxy-2-pentenoyl-CoA => (3S)-3-Hydroxyadipyl-CoA. 5-Carboxy-2-pentenoyl-CoA + H2O <=> (3S)-3-Hydroxyadipyl-CoA (R06942, EC 4.2.1.17). Catalysed by enoyl-CoA hydratase: PCL1606_30900, PCL1606_31540, PCL1606_57070.
Step 8: (3S)-3-Hydroxyadipyl-CoA => 3-Oxoadipyl-CoA. (3S)-3-Hydroxyadipyl-CoA + NAD+ <=> 3-Oxoadipyl-CoA + NADH + H+ (R06941, EC 1.1.1.157). Catalysed by 3-hydroxybutyryl-CoA dehydrogenase: PCL1606_31560, PCL1606_39260, PCL1606_57060.
Step 9: 3-Oxoadipyl-CoA => Succinyl-CoA. Reaction R00829.

Further reactions:
* 4-Hydroxy-2-oxopentanoate => Acetaldehyde. Acetaldehyde + Pyruvate <=> 4-Hydroxy-2-oxopentanoate (R00750, EC 4.1.3.39). Catalysed by 4-hydroxy 2-oxovalerate aldolase: PCL1606_07720.
* Phenylpyruvate <=> L-Phenylalanine. L-Phenylalanine + 2-Oxoglutarate <=> Phenylpyruvate + L-Glutamate (R00694, EC 2.6.1.1, 2.6.1.57, 2.6.1.9). Catalysed by aspartate aminotransferase: PCL1606_44990; histidinol-phosphate aminotransferase: PCL1606_18620, PCL1606_51610; aromatic-amino-acid transaminase: PCL1606_40050.
* D-Phenylalanine => Phenylpyruvate. D-Phenylalanine + H2O + Quinone <=> Phenylpyruvate + Ammonia + Hydroquinone (R01374, EC 1.4.5.1). Catalysed by D-amino-acid dehydrogenase: PCL1606_01610, PCL1606_04020.
* Phenylpyruvate => 2-Hydroxyphenylacetate. Phenylpyruvate + Oxygen <=> 2-Hydroxyphenylacetate + CO2 (R01372, EC 1.13.11.27). Catalysed by 4-hydroxyphenylpyruvate dioxygenase: PCL1606_26850.
* Phenylacetaldehyde <=> Phenylacetic acid. Phenylacetaldehyde + NAD+ + H2O <=> Phenylacetic acid + NADH + H+ (R02536, EC 1.2.1.39). Catalysed by phenylacetaldehyde dehydrogenase: PCL1606_20470, PCL1606_28190.
* 2-Phenylacetamide => Phenylacetic acid. 2-Phenylacetamide + H2O <=> Phenylacetic acid + Ammonia (R02540, EC 3.5.1.4). Catalysed by amidase: PCL1606_10790, PCL1606_12380, PCL1606_21370, PCL1606_47340.
* L-Phenylalanine => N-Acetyl-L-phenylalanine. Acetyl-CoA + L-Phenylalanine <=> CoA + N-Acetyl-L-phenylalanine (R00693, EC 2.3.1.53). Catalysed by L-phenylalanine/L-methionine N-acetyltransferase: PCL1606_32700.
* Phenethylamine <=> Phenylacetaldehyde. Phenethylamine + Oxygen + H2O <=> Phenylacetaldehyde + Ammonia + Hydrogen peroxide (R02613, EC 1.4.3.4). Catalysed by monoamine oxidase: PCL1606_25450.
* L-Phenylalanine => L-Tyrosine. Tetrahydrobiopterin + L-Phenylalanine + Oxygen <=> Dihydrobiopterin + L-Tyrosine + H2O (R01795, EC 1.14.16.1). Catalysed by phenylalanine-4-hydroxylase: PCL1606_44970.
* Phenylethyl alcohol <=> Phenylacetaldehyde. Phenylethyl alcohol + NAD+ <=> Phenylacetaldehyde + NADH + H+ (R02611, EC 1.1.1.90). Catalysed by aryl-alcohol dehydrogenase: PCL1606_21960, PCL1606_26250.
